One subsystem of AGORA2 Streptococcus mutans U2A, a genome-scale metabolic model of Streptococcus mutans U2A, version 2.01: 10 reactions and 13 genes.

- Citrate <=> cis-Aconitate + H2O in the cytosol. aconitase (half-reaction A, Citrate hydro-lyase) (EC 4.2.1.3), encoded by (WP_002299860.1 or SMU86_RS01865) and unknown gene. MetaNetX MNXR443.
- cis-Aconitate + H2O <=> Isocitrate in the cytosol. aconitase (half-reaction B, Isocitrate hydro-lyase) (EC 4.2.1.3), encoded by (WP_002299860.1 or SMU86_RS01865) and unknown gene. MetaNetX MNXR30609.
- Isocitrate + NADP+ => 2-Oxoglutarate + CO2 + NADPH in the cytosol. Isocitrate Dehydrogenase (NADP) (EC 1.1.1.42), encoded by 857116.3.1672_7.peg.
- Citrate => Acetate + Oxaloacetate in the cytosol. Citrate Lyase (EC 4.1.3.6), encoded by SMU86_RS00755 or SMU86_RS00760 or SMU86_RS00750. Rhea 10763; KEGG R00362; MetaNetX MNXR96731.
- ITP(3-) + Oxaloacetate => CO2 + IDP(3-) + Phosphoenolpyruvate in the cytosol. ITP oxaloacetate carboxy lyase adding ITP phosphoenolpyruvate forming, irreversible, encoded by coaC or SMU86_RS01965 or SMU86_RS09525.
- Citrate + CoA + H+ <=> Acetyl-CoA + H2O + Oxaloacetate in the cytosol. Oxaloacetate synthase, reversible (EC 2.3.3.1, 2.3.3.3, 4.1.3.7), encoded by 857116.3.1671.peg. MetaNetX MNXR1298.
- ATP + Oxaloacetate => ADP + CO2 + Phosphoenolpyruvate in the cytosol. phosphoenolpyruvate carboxykinase (EC 4.1.1.49), encoded by SMU86_RS06090.
- L-malate + NAD+ => CO2 + NADH + Pyruvate in the cytosol. malic enzyme (NAD) (EC 1.1.1.38), encoded by SMU86_RS03900. MetaNetX MNXR3470.
- 2-Demethylmenaquinol 8 + Fumarate => 2-Demethylmenaquinone 8 + Succinate in the cytosol. fumarate reductase (EC 1.3.99.1), encoded by unknown gene and SMU86_RS09225 and unknown genes. MetaNetX MNXR69006.
- FAD + Succinate <=> FADH2 + Fumarate in the cytosol. succinate dehydrogenase (EC 1.3.5.2), encoded by SMU86_RS09225. MetaNetX MNXR82874.

Genes: WP_002299860.1, SMU86_RS01865, SMU86_RS00755, SMU86_RS00760, SMU86_RS00750, SMU86_RS09225, 857116.3.1672_7.peg, SMU86_RS03900, coaC, SMU86_RS01965, SMU86_RS09525, 857116.3.1671.peg, SMU86_RS06090

Subsystem: Citric acid cycle